# Metabolic pathways - Brevundimonas sp. AJA228-03 (part 3 of 7)
KEGG pathway brea01100
Organism: Brevundimonas sp. AJA228-03 (Prokaryotes > Bacteria > Alphaproteobacteria > Brevundimonas)
Genes are placed on KEGG's reference pathway by orthology. The organism may not use every step.

Adenine ribonucleotide biosynthesis, IMP => ADP,ATP (module M00049, complete in this genome):
4. ADP <=> ATP. ATP + NDP <=> ADP + Nucleoside triphosphate (R00331, EC 2.7.4.6). Catalysed by nucleoside-diphosphate kinase: ndk.

C1-unit interconversion, prokaryotes (module M00140, complete in this genome):
1. Tetrahydrofolate <=> 5,10-Methylenetetrahydrofolate. 5,10-Methylenetetrahydrofolate + Glycine + H2O <=> Tetrahydrofolate + L-Serine (R00945, EC 2.1.2.1). Catalysed by glycine hydroxymethyltransferase: HZ989_09570.
2. 5,10-Methylenetetrahydrofolate <=> 5,10-Methenyltetrahydrofolate. 5,10-Methylenetetrahydrofolate + NADP+ <=> 5,10-Methenyltetrahydrofolate + NADPH (R01220, EC 1.5.1.5). Catalysed by methylenetetrahydrofolate dehydrogenase (NADP+) / methenyltetrahydrofolate cyclohydrolase: HZ989_10915.
3. 5,10-Methenyltetrahydrofolate <=> 10-Formyltetrahydrofolate. 5,10-Methenyltetrahydrofolate + H2O <=> 10-Formyltetrahydrofolate + H+ (R01655, EC 3.5.4.9). Catalysed by methylenetetrahydrofolate dehydrogenase (NADP+) / methenyltetrahydrofolate cyclohydrolase: HZ989_10915.
4. 10-Formyltetrahydrofolate <=> Tetrahydrofolate. Tetrahydrofolate + Formate + ATP <=> ADP + Orthophosphate + 10-Formyltetrahydrofolate (R00943, EC 6.3.4.3). Catalysed by formate--tetrahydrofolate ligase: HZ989_11985.

Entner-Doudoroff pathway, glucose-6P => glyceraldehyde-3P + pyruvate (module M00008, complete in this genome):
1. beta-D-Glucose 6-phosphate <=> D-Glucono-1,5-lactone 6-phosphate. beta-D-Glucose 6-phosphate + NADP+ <=> D-Glucono-1,5-lactone 6-phosphate + NADPH + H+ (R02736, EC 1.1.1.363, 1.1.1.49). Catalysed by glucose-6-phosphate 1-dehydrogenase: zwf (HZ989_13995).
2. D-Glucono-1,5-lactone 6-phosphate <=> 6-Phospho-D-gluconate. D-Glucono-1,5-lactone 6-phosphate + H2O <=> 6-Phospho-D-gluconate (R02035, EC 3.1.1.31). Catalysed by 6-phosphogluconolactonase: pgl (HZ989_14000).
3. 6-Phospho-D-gluconate <=> 2-Dehydro-3-deoxy-6-phospho-D-gluconate. 6-Phospho-D-gluconate <=> 2-Dehydro-3-deoxy-6-phospho-D-gluconate + H2O (R02036, EC 4.2.1.12). Catalysed by phosphogluconate dehydratase: HZ989_14005.
4. 2-Dehydro-3-deoxy-6-phospho-D-gluconate <=> D-Glyceraldehyde 3-phosphate + Pyruvate. Reaction R05605 (HZ989_14745), as in step 5 of module M00061.

Glycine cleavage system (module M00621, complete in this genome):
1. Glycine + Lipoylprotein <=> [Protein]-S8-aminomethyldihydrolipoyllysine + CO2 (R03425, EC 1.4.4.2). Catalysed by glycine cleavage system P protein (glycine dehydrogenase) subunit 1: gcvPA (HZ989_12735); glycine cleavage system P protein (glycine dehydrogenase) subunit 2: gcvPB (HZ989_12730).
2. [Protein]-S8-aminomethyldihydrolipoyllysine + Tetrahydrofolate <=> Dihydrolipoylprotein + 5,10-Methylenetetrahydrofolate + Ammonia (R04125, EC 2.1.2.10). Catalysed by glycine cleavage system T protein (aminomethyltransferase): gcvT (HZ989_12745).
3. Dihydrolipoylprotein <=> Lipoylprotein. Dihydrolipoylprotein + NAD+ <=> Lipoylprotein + NADH + H+ (R03815, EC 1.8.1.4). Catalysed by dihydrolipoyl dehydrogenase: lpdA.
4. From the substrate of step 2: Glycine + Tetrahydrofolate <=> Ammonia + 5,10-Methylenetetrahydrofolate. Glycine + Tetrahydrofolate + NAD+ <=> 5,10-Methylenetetrahydrofolate + Ammonia + CO2 + NADH + H+ (R01221, EC 1.4.1.27). Catalysed by glycine cleavage system P protein (glycine dehydrogenase) subunit 1: gcvPA; glycine cleavage system P protein (glycine dehydrogenase) subunit 2: gcvPB; dihydrolipoyl dehydrogenase: lpdA; glycine cleavage system T protein (aminomethyltransferase): gcvT; glycine cleavage system H protein: gcvH (HZ989_12740).

Leucine biosynthesis, 2-oxoisovalerate => 2-oxoisocaproate (module M00432, complete in this genome):
1. 3-Methyl-2-oxobutanoic acid + Acetyl-CoA <=> alpha-Isopropylmalate. alpha-Isopropylmalate + CoA <=> Acetyl-CoA + 3-Methyl-2-oxobutanoic acid + H2O (R01213, EC 2.3.3.13). Catalysed by 2-isopropylmalate synthase: HZ989_04390.
2. alpha-Isopropylmalate => (2R,3S)-3-Isopropylmalate. alpha-Isopropylmalate <=> 2-Isopropylmaleate + H2O (R03968, EC 4.2.1.33). Catalysed by 3-isopropylmalate/(R)-2-methylmalate dehydratase large subunit: leuC (HZ989_04395); 3-isopropylmalate/(R)-2-methylmalate dehydratase small subunit: leuD (HZ989_04400). Then: (2R,3S)-3-Isopropylmalate <=> 2-Isopropylmaleate + H2O (R04001, EC 4.2.1.33). Catalysed by 3-isopropylmalate/(R)-2-methylmalate dehydratase large subunit: leuC; 3-isopropylmalate/(R)-2-methylmalate dehydratase small subunit: leuD.
3. (2R,3S)-3-Isopropylmalate <=> 4-Methyl-2-oxopentanoate. (2R,3S)-3-Isopropylmalate + NAD+ <=> (2S)-2-Isopropyl-3-oxosuccinate + NADH + H+ (R04426, EC 1.1.1.85). Catalysed by 3-isopropylmalate dehydrogenase: leuB (HZ989_04405). Then: 4-Methyl-2-oxopentanoate + CO2 <=> (2S)-2-Isopropyl-3-oxosuccinate (R01652). Non-enzymatic.

Fatty acid biosynthesis, initiation (module M00082, complete in this genome):
1. Acetyl-CoA <=> Malonyl-CoA. ATP + Acetyl-CoA + HCO3- <=> ADP + Orthophosphate + Malonyl-CoA (R00742, EC 6.4.1.2). Catalysed by acetyl-CoA carboxylase, biotin carboxylase subunit: accC (HZ989_10530); acetyl-CoA carboxylase carboxyl transferase subunit alpha: HZ989_08945; acetyl-CoA carboxylase carboxyl transferase subunit beta: HZ989_00485; acetyl-CoA carboxylase biotin carboxyl carrier protein: accB (HZ989_10525).
2. Malonyl-CoA <=> Malonyl-[acyl-carrier protein]. Malonyl-CoA + Acyl-carrier protein <=> CoA + Malonyl-[acyl-carrier protein] (R01626, EC 2.3.1.39). Catalysed by [acyl-carrier-protein] S-malonyltransferase: fabD (HZ989_12025).
3. From the substrate of step 1: Acetyl-CoA <=> Acetyl-[acyl-carrier protein]. Reaction R01624. No gene is listed for this step.
4. Acetyl-[acyl-carrier protein] + Malonyl-[acyl-carrier protein] <=> Acetoacetyl-[acp]. Reaction R04355 (fabB, fabF), as in step 1 of module M00083.
  Alternative to steps 3-4: Acetyl-CoA + Malonyl-[acyl-carrier protein] <=> Acetoacetyl-[acp]. Acetyl-CoA + Malonyl-[acyl-carrier protein] <=> Acetoacetyl-[acp] + CoA + CO2 (R10707, EC 2.3.1.180). Catalysed by 3-oxoacyl-[acyl-carrier-protein] synthase III: HZ989_04700, HZ989_09640.

dTDP-L-Rha biosynthesis, Glc-1P => dTDP-L-Rha (module M00793, complete in this genome):
1. D-Glucose 1-phosphate <=> dTDP-glucose. dTTP + D-Glucose 1-phosphate <=> Diphosphate + dTDP-glucose (R02328, EC 2.7.7.24). Catalysed by glucose-1-phosphate thymidylyltransferase: rfbA (HZ989_03925).
2. dTDP-glucose <=> dTDP-4-oxo-6-deoxy-D-glucose. dTDP-glucose <=> dTDP-4-oxo-6-deoxy-D-glucose + H2O (R06513, EC 4.2.1.46). Catalysed by dTDP-glucose 4,6-dehydratase: rfbB (HZ989_03935).
3. dTDP-4-oxo-6-deoxy-D-glucose <=> dTDP-4-dehydro-beta-L-rhamnose (R06514, EC 5.1.3.13). Catalysed by dTDP-4-dehydrorhamnose 3,5-epimerase: rfbC (HZ989_03920).
4. dTDP-4-dehydro-beta-L-rhamnose <=> dTDP-L-rhamnose. dTDP-L-rhamnose + NADP+ <=> dTDP-4-dehydro-beta-L-rhamnose + NADPH + H+ (R02777, EC 1.1.1.133). Catalysed by dTDP-4-dehydrorhamnose reductase: rfbD (HZ989_03930).

Lipoic acid biosynthesis, plants and bacteria, octanoyl-ACP => dihydrolipoyl-E2/H (module M00881, complete in this genome):
1. Octanoyl-[acp] <=> [Lipoyl-carrier protein E2]-N6-octanoyl-L-lysine. Octanoyl-[acp] + Lipoyl-carrier protein E2 <=> [Lipoyl-carrier protein E2]-N6-octanoyl-L-lysine + Acyl-carrier protein (R12427, EC 2.3.1.181). Catalysed by lipoyl(octanoyl) transferase: lipB (HZ989_08935).
2. [Lipoyl-carrier protein E2]-N6-octanoyl-L-lysine <=> Enzyme N6-(dihydrolipoyl)lysine. [Lipoyl-carrier protein E2]-N6-octanoyl-L-lysine + [Fe-S] cluster scaffold protein carrying a [4Fe-4S]2+ cluster + 2 S-Adenosyl-L-methionine + 2 Reduced [2Fe-2S] ferredoxin + 8 H+ <=> Enzyme N6-(dihydrolipoyl)lysine + [Fe-S] cluster scaffold protein + 2 Hydrogen sulfide + 4 Fe2+ + 2 L-Methionine + 2 5'-Deoxyadenosine + 2 Oxidized [2Fe-2S] ferredoxin (R12423, EC 2.8.1.8). Catalysed by lipoyl synthase: lipA (HZ989_11295).
3. From the substrate of step 1: Octanoyl-[acp] <=> [Glycine cleavage system H]-N6-octanoyl-L-lysine. Octanoyl-[acp] + Glycine cleavage system H <=> [Glycine cleavage system H]-N6-octanoyl-L-lysine + Acyl-carrier protein (R12428, EC 2.3.1.181). Catalysed by lipoyl(octanoyl) transferase: lipB.
4. [Glycine cleavage system H]-N6-octanoyl-L-lysine <=> Dihydrolipoylprotein. [Glycine cleavage system H]-N6-octanoyl-L-lysine + [Fe-S] cluster scaffold protein carrying a [4Fe-4S]2+ cluster + 2 S-Adenosyl-L-methionine + 2 Reduced [2Fe-2S] ferredoxin + 8 H+ <=> Dihydrolipoylprotein + [Fe-S] cluster scaffold protein + 2 Hydrogen sulfide + 4 Fe2+ + 2 L-Methionine + 2 5'-Deoxyadenosine + 2 Oxidized [2Fe-2S] ferredoxin (R12424, EC 2.8.1.8). Catalysed by lipoyl synthase: lipA.

Astaxanthin biosynthesis, beta-carotene => astaxanthin (module M01044, complete in this genome):
1. beta-Carotene <=> Echinenone. beta-Carotene + 2 Reduced acceptor + 2 Oxygen <=> Echinenone + 2 Acceptor + 3 H2O (R05345, EC 1.14.99.63). Catalysed by beta-carotene/zeaxanthin 4-ketolase: HZ989_10865.
2. Echinenone <=> Canthaxanthin. Echinenone + 2 Reduced acceptor + 2 Oxygen <=> Canthaxanthin + 2 Acceptor + 3 H2O (R07563, EC 1.14.99.63). Catalysed by beta-carotene/zeaxanthin 4-ketolase: HZ989_10865.
3. Canthaxanthin <=> Phoenicoxanthin. Canthaxanthin + 2 Reduced ferredoxin + H+ + Oxygen <=> Phoenicoxanthin + 2 Oxidized ferredoxin + H2O (R07568, EC 1.14.15.24). Catalysed by beta-carotene 3-hydroxylase: HZ989_10860.
4. Phoenicoxanthin <=> Astaxanthin. Phoenicoxanthin + 2 Reduced ferredoxin + H+ + Oxygen <=> Astaxanthin + 2 Oxidized ferredoxin + H2O (R07572, EC 1.14.15.24). Catalysed by beta-carotene 3-hydroxylase: HZ989_10860.

Zeaxanthin biosynthesis, lycopene => beta-carotene => zeaxanthin (module M01045, complete in this genome):
1. Lycopene <=> gamma-Carotene (R05341, EC 5.5.1.19). Catalysed by lycopene beta-cyclase: crtY (HZ989_10880).
2. gamma-Carotene <=> beta-Carotene (R03824, EC 5.5.1.19). Catalysed by lycopene beta-cyclase: crtY.
3. beta-Carotene => beta-Cryptoxanthin. beta-Carotene + 2 Reduced ferredoxin + H+ + Oxygen <=> beta-Cryptoxanthin + 2 Oxidized ferredoxin + H2O (R07558, EC 1.14.15.24). Catalysed by beta-carotene 3-hydroxylase: HZ989_10860.
4. beta-Cryptoxanthin => Zeaxanthin. beta-Cryptoxanthin + 2 Reduced ferredoxin + H+ + Oxygen <=> Zeaxanthin + 2 Oxidized ferredoxin + H2O (R07559, EC 1.14.15.24). Catalysed by beta-carotene 3-hydroxylase: HZ989_10860.

Proline biosynthesis, glutamate => proline (module M00015, complete in this genome):
1. L-Glutamate <=> L-Glutamyl 5-phosphate. ATP + L-Glutamate <=> ADP + L-Glutamyl 5-phosphate (R00239, EC 2.7.2.11). Catalysed by glutamate 5-kinase: HZ989_14525.
2. L-Glutamyl 5-phosphate <=> L-Glutamate 5-semialdehyde. L-Glutamate 5-semialdehyde + Orthophosphate + NADP+ <=> L-Glutamyl 5-phosphate + NADPH + H+ (R03313, EC 1.2.1.41). Catalysed by glutamate-5-semialdehyde dehydrogenase: HZ989_14530.
3. L-Glutamate 5-semialdehyde <=> (S)-1-Pyrroline-5-carboxylate. L-Glutamate 5-semialdehyde <=> (S)-1-Pyrroline-5-carboxylate + H2O (R03314). Non-enzymatic.
4. (S)-1-Pyrroline-5-carboxylate <=> L-Proline. L-Proline + NADP+ <=> (S)-1-Pyrroline-5-carboxylate + NADPH + H+ (R01251, EC 1.5.1.2). Catalysed by pyrroline-5-carboxylate reductase: HZ989_05715.

Propanoyl-CoA metabolism, propanoyl-CoA => succinyl-CoA (module M00741, complete in this genome):
1. Propanoyl-CoA <=> (S)-Methylmalonyl-CoA. ATP + Propanoyl-CoA + HCO3- <=> ADP + Orthophosphate + (S)-Methylmalonyl-CoA (R01859, EC 6.4.1.3). Catalysed by propionyl-CoA carboxylase alpha subunit: HZ989_12775; propionyl-CoA carboxylase beta subunit: HZ989_12790.
2. (S)-Methylmalonyl-CoA <=> (R)-Methylmalonyl-CoA. (R)-Methylmalonyl-CoA <=> (S)-Methylmalonyl-CoA (R02765, EC 5.1.99.1). Catalysed by methylmalonyl-CoA/ethylmalonyl-CoA epimerase: mce (HZ989_09960).
3. (R)-Methylmalonyl-CoA <=> Succinyl-CoA (R00833, EC 5.4.99.2). Catalysed by methylmalonyl-CoA mutase: scpA (HZ989_00080), HZ989_00085.

UDP-Glc biosynthesis, Glc => UDP-Glc (module M00549, complete in this genome):
1. alpha-D-Glucose <=> alpha-D-Glucose 6-phosphate. ATP + alpha-D-Glucose <=> ADP + alpha-D-Glucose 6-phosphate (R01786, EC 2.7.1.2). Catalysed by glucokinase: glk (HZ989_14010).
2. alpha-D-Glucose 6-phosphate <=> D-Glucose 1-phosphate. D-Glucose 1-phosphate <=> alpha-D-Glucose 6-phosphate (R00959, EC 5.4.2.2). Catalysed by phosphomannomutase / phosphoglucomutase: HZ989_03855.
3. D-Glucose 1-phosphate <=> UDP-glucose. UTP + D-Glucose 1-phosphate <=> Diphosphate + UDP-glucose (R00289, EC 2.7.7.9). Catalysed by UTP--glucose-1-phosphate uridylyltransferase: HZ989_03145.

Arginine biosynthesis, ornithine => arginine (module M00844, complete in this genome):
1. Carbamoyl phosphate + L-Ornithine <=> L-Citrulline. Carbamoyl phosphate + L-Ornithine <=> Orthophosphate + L-Citrulline (R01398, EC 2.1.3.3). Catalysed by ornithine carbamoyltransferase: argF (HZ989_01605).
2. L-Citrulline + L-Aspartate <=> N-(L-Arginino)succinate. ATP + L-Citrulline + L-Aspartate <=> AMP + Diphosphate + N-(L-Arginino)succinate (R01954, EC 6.3.4.5). Catalysed by argininosuccinate synthase: HZ989_03260.
3. N-(L-Arginino)succinate <=> L-Arginine + Fumarate. N-(L-Arginino)succinate <=> Fumarate + L-Arginine (R01086, EC 4.3.2.1). Catalysed by argininosuccinate lyase: argH (HZ989_01105).

GDP-D-Rha biosynthesis, GDP-Man => GDP-D-Rha (module M01018, complete in this genome):
1. GDP-mannose <=> GDP-4-dehydro-6-deoxy-D-mannose. GDP-mannose <=> GDP-4-dehydro-6-deoxy-D-mannose + H2O (R00888, EC 4.2.1.47). Catalysed by GDPmannose 4,6-dehydratase: HZ989_04005.
2. GDP-4-dehydro-6-deoxy-D-mannose <=> GDP-6-deoxy-D-mannose. GDP-6-deoxy-D-mannose + NAD+ <=> GDP-4-dehydro-6-deoxy-D-mannose + NADH + H+ (R03397, EC 1.1.1.281). Catalysed by GDP-4-dehydro-6-deoxy-D-mannose reductase: HZ989_04000. Alternatively: GDP-6-deoxy-D-mannose + NADP+ <=> GDP-4-dehydro-6-deoxy-D-mannose + NADPH + H+ (R03399, EC 1.1.1.281). Catalysed by GDP-4-dehydro-6-deoxy-D-mannose reductase: HZ989_04000.

Cysteine biosynthesis, serine => cysteine (module M00021, complete in this genome):
1. L-Serine <=> O-Acetyl-L-serine. L-Serine + Acetyl-CoA <=> O-Acetyl-L-serine + CoA (R00586, EC 2.3.1.30). Catalysed by serine O-acetyltransferase: cysE (HZ989_07080).
2. O-Acetyl-L-serine + Hydrogen sulfide <=> L-Cysteine. O-Acetyl-L-serine + Hydrogen sulfide <=> L-Cysteine + Acetate (R00897, EC 2.5.1.47). Catalysed by cysteine synthase: HZ989_12190, cysK (HZ989_13440).

C10-C20 isoprenoid biosynthesis, bacteria (module M00364, complete in this genome):
1. Dimethylallyl diphosphate + Isopentenyl diphosphate <=> Geranyl diphosphate. Dimethylallyl diphosphate + Isopentenyl diphosphate <=> Diphosphate + Geranyl diphosphate (R01658, EC 2.5.1.1). Catalysed by farnesyl diphosphate synthase: HZ989_05880.
2. Geranyl diphosphate + Isopentenyl diphosphate <=> trans,trans-Farnesyl diphosphate. Geranyl diphosphate + Isopentenyl diphosphate <=> Diphosphate + trans,trans-Farnesyl diphosphate (R02003, EC 2.5.1.10). Catalysed by farnesyl diphosphate synthase: HZ989_05880.
3. trans,trans-Farnesyl diphosphate + Isopentenyl diphosphate <=> Geranylgeranyl diphosphate. Reaction R02061. No gene is listed for this step.

Glutathione biosynthesis, glutamate => glutathione (module M00118, complete in this genome):
1. L-Glutamate <=> gamma-L-Glutamyl-L-cysteine. ATP + L-Glutamate + L-Cysteine <=> ADP + Orthophosphate + gamma-L-Glutamyl-L-cysteine (R00894, EC 6.3.2.2). Catalysed by glutamate---cysteine ligase: HZ989_14880.
2. gamma-L-Glutamyl-L-cysteine <=> Glutathione. ATP + gamma-L-Glutamyl-L-cysteine + Glycine <=> ADP + Orthophosphate + Glutathione (R00497, EC 6.3.2.3). Catalysed by glutathione synthase: gshB (HZ989_03010).

CAM (Crassulacean acid metabolism), light (module M00169, complete in this genome):
1. (S)-Malate <=> Pyruvate + CO2. (S)-Malate + NADP+ <=> Pyruvate + CO2 + NADPH + H+ (R00216, EC 1.1.1.40). Catalysed by malate dehydrogenase (oxaloacetate-decarboxylating)(NADP+): HZ989_03030.
2. Pyruvate <=> Phosphoenolpyruvate. ATP + Pyruvate + Orthophosphate <=> AMP + Phosphoenolpyruvate + Diphosphate (R00206, EC 2.7.9.1). Catalysed by pyruvate, orthophosphate dikinase: HZ989_06000.

Proline degradation, proline => glutamate (module M00970, complete in this genome):
1. L-Proline <=> (S)-1-Pyrroline-5-carboxylate. L-Proline + Quinone <=> (S)-1-Pyrroline-5-carboxylate + Hydroquinone (R01253, EC 1.5.5.2). Catalysed by RHH-type transcriptional regulator, proline utilization regulon repressor / proline dehydrogenase / delta 1-pyrroline-5-carboxylate dehydrogenase: putA (HZ989_00585).
2. (S)-1-Pyrroline-5-carboxylate <=> L-Glutamate 5-semialdehyde. L-Glutamate 5-semialdehyde <=> (S)-1-Pyrroline-5-carboxylate + H2O (R03314). Non-enzymatic.
3. L-Glutamate 5-semialdehyde <=> L-Glutamate. L-Glutamate 5-semialdehyde + NADP+ + H2O <=> L-Glutamate + NADPH + H+ (R13148, EC 1.2.1.88). Catalysed by RHH-type transcriptional regulator, proline utilization regulon repressor / proline dehydrogenase / delta 1-pyrroline-5-carboxylate dehydrogenase: putA.

UDP-GlcA/GalA biosynthesis, UDP-Glc => UDP-GlcA => UDP-GalA (module M00999, complete in this genome):
1. UDP-glucose <=> UDP-glucuronate. UDP-glucose + H2O + 2 NAD+ <=> UDP-glucuronate + 2 NADH + 2 H+ (R00286, EC 1.1.1.22). Catalysed by UDPglucose 6-dehydrogenase: HZ989_05080.
2. UDP-glucuronate <=> UDP-D-galacturonate (R01385, EC 5.1.3.6). Catalysed by UDP-glucuronate 4-epimerase: HZ989_13650.

Citrate cycle (TCA cycle, Krebs cycle) (module M00009, partly present):
1. Acetyl-CoA + Oxaloacetate <=> Citrate. Reaction R00351 (gltA, HZ989_15105), as in step 1 of module M00010.
2. Citrate <=> Isocitrate. Reaction R01325 (acnA), as in step 2 of module M00010. Then: Reaction R01900 (acnA), as in step 2 of module M00010. Alternatively: Reaction R01324 (acnA), as in step 2 of module M00010.
3. Isocitrate <=> 2-Oxoglutarate. Reaction R01899 (HZ989_13630), as in step 3 of module M00010. Then: Reaction R00268 (HZ989_13630), as in step 3 of module M00010. Alternatively: Reaction R00267 (HZ989_13630), as in step 3 of module M00010.
4. 2-Oxoglutarate + Enzyme N6-(lipoyl)lysine => [Dihydrolipoyllysine-residue succinyltransferase] S-succinyldihydrolipoyllysine. 2-Oxoglutarate + Thiamin diphosphate <=> 3-Carboxy-1-hydroxypropyl-ThPP + CO2 (R00621, EC 1.2.4.2). Catalysed by 2-oxoglutarate dehydrogenase E1 component: HZ989_03225. Then: 3-Carboxy-1-hydroxypropyl-ThPP + Enzyme N6-(lipoyl)lysine <=> [Dihydrolipoyllysine-residue succinyltransferase] S-succinyldihydrolipoyllysine + Thiamin diphosphate (R03316, EC 1.2.4.2). Catalysed by 2-oxoglutarate dehydrogenase E1 component: HZ989_03225. Alternatively: 2-Oxoglutarate + Enzyme N6-(lipoyl)lysine <=> [Dihydrolipoyllysine-residue succinyltransferase] S-succinyldihydrolipoyllysine + CO2 (R01700, EC 1.2.4.2). Catalysed by 2-oxoglutarate dehydrogenase E1 component: HZ989_03225.
5. [Dihydrolipoyllysine-residue succinyltransferase] S-succinyldihydrolipoyllysine => Succinyl-CoA + Enzyme N6-(dihydrolipoyl)lysine. Succinyl-CoA + Enzyme N6-(dihydrolipoyl)lysine <=> CoA + [Dihydrolipoyllysine-residue succinyltransferase] S-succinyldihydrolipoyllysine (R02570, EC 2.3.1.61). Catalysed by 2-oxoglutarate dehydrogenase E2 component (dihydrolipoamide succinyltransferase): odhB (HZ989_03230).
6. Enzyme N6-(dihydrolipoyl)lysine <=> Enzyme N6-(lipoyl)lysine. Reaction R07618 (lpdA), as in step 4 of module M00036.
7. Succinyl-CoA <=> Succinate. ATP + Succinate + CoA <=> ADP + Orthophosphate + Succinyl-CoA (R00405, EC 6.2.1.5). Catalysed by succinyl-CoA synthetase alpha subunit: sucD (HZ989_03220); succinyl-CoA synthetase beta subunit: sucC (HZ989_03215). Alternatively: Succinyl-CoA + Acetate <=> Acetyl-CoA + Succinate (R10343, EC 2.8.3.18). Catalysed by succinyl-CoA:acetate CoA-transferase: HZ989_04825.
8. Succinate <=> Fumarate. Quinone + Succinate <=> Hydroquinone + Fumarate (R02164, EC 1.3.5.1). Catalysed by succinate dehydrogenase flavoprotein subunit: HZ989_02765; succinate dehydrogenase iron-sulfur subunit: HZ989_02770; succinate dehydrogenase cytochrome b subunit: sdhC (HZ989_02755); succinate dehydrogenase membrane anchor subunit: sdhD (HZ989_02760).
9. Fumarate <=> (S)-Malate. Reaction R01082. No gene is listed for this step.
10. (S)-Malate <=> Oxaloacetate. Reaction R00342 (mdh), as in step 6 of module M00012.

Reductive pentose phosphate cycle (Calvin cycle) (module M00165, partly present):
1. CO2 + D-Ribulose 1,5-bisphosphate <=> 3-Phospho-D-glycerate. Reaction R00024. No gene is listed for this step.
2. 3-Phospho-D-glycerate <=> 3-Phospho-D-glyceroyl phosphate. Reaction R01512 (HZ989_13100), as in step 4 of module M00003.
3. 3-Phospho-D-glyceroyl phosphate <=> D-Glyceraldehyde 3-phosphate. Reaction R01061 (gap), as in step 5 of module M00003.
4. D-Glyceraldehyde 3-phosphate <=> Glycerone phosphate. Reaction R01015 (HZ989_10170), as in step 6 of module M00003.
5. D-Glyceraldehyde 3-phosphate + Glycerone phosphate <=> D-Fructose 1,6-bisphosphate. Reaction R01068 (HZ989_13105), as in step 7 of module M00003.
6. D-Fructose 1,6-bisphosphate <=> D-Fructose 6-phosphate. Reaction R00762 (glpX), as in step 8 of module M00003.
7. D-Fructose 6-phosphate + D-Glyceraldehyde 3-phosphate <=> D-Erythrose 4-phosphate + D-Xylulose 5-phosphate. Reaction R01067 (tkt), as in step 1 of module M00007.
8. D-Erythrose 4-phosphate + Glycerone phosphate <=> Sedoheptulose 1,7-bisphosphate. Sedoheptulose 1,7-bisphosphate <=> Glycerone phosphate + D-Erythrose 4-phosphate (R01829, EC 4.1.2.13). Catalysed by fructose-bisphosphate aldolase, class II: HZ989_13105.
9. From the product of step 7: D-Erythrose 4-phosphate + D-Fructose 6-phosphate <=> Sedoheptulose 7-phosphate + D-Glyceraldehyde 3-phosphate. Reaction R08575 (fsa), as in step 2 of module M00007.
10. From the product of step 8: Sedoheptulose 1,7-bisphosphate <=> Sedoheptulose 7-phosphate. Sedoheptulose 1,7-bisphosphate + H2O <=> Sedoheptulose 7-phosphate + Orthophosphate (R01845, EC 3.1.3.11, 3.1.3.37). Catalysed by fructose-1,6-bisphosphatase II / sedoheptulose-1,7-bisphosphatase: glpX.
11. Sedoheptulose 7-phosphate + D-Glyceraldehyde 3-phosphate <=> D-Ribose 5-phosphate + D-Xylulose 5-phosphate. Reaction R01641 (tkt), as in step 3 of module M00007.
12. D-Ribose 5-phosphate <=> D-Ribulose 5-phosphate. Reaction R01056 (rpiA), as in step 5 of module M00007.
13. From the product of step 11: D-Xylulose 5-phosphate <=> D-Ribulose 5-phosphate. Reaction R01529 (HZ989_02650), as in step 4 of module M00007.
14. D-Ribulose 5-phosphate <=> D-Ribulose 1,5-bisphosphate. Reaction R01523. No gene is listed for this step.

Valine/isoleucine biosynthesis, pyruvate => valine / 2-oxobutanoate => isoleucine (module M00019, partly present):
1. Pyruvate <=> (S)-2-Acetolactate. (S)-2-Acetolactate + CO2 <=> 2 Pyruvate (R00226, EC 2.2.1.6). Catalysed by acetolactate synthase I/II/III large subunit: HZ989_00475, HZ989_04380.
2. (S)-2-Acetolactate <=> 3-Hydroxy-3-methyl-2-oxobutanoic acid (R05071, EC 1.1.1.86). Catalysed by ketol-acid reductoisomerase: ilvC (HZ989_04375), ilvC (HZ989_11415).
3. 3-Hydroxy-3-methyl-2-oxobutanoic acid => (R)-2,3-Dihydroxy-3-methylbutanoate. (R)-2,3-Dihydroxy-3-methylbutanoate + NADP+ <=> 3-Hydroxy-3-methyl-2-oxobutanoic acid + NADPH + H+ (R04440, EC 1.1.1.86). Catalysed by ketol-acid reductoisomerase: ilvC.
  Alternative to steps 2-3: (S)-2-Acetolactate => (R)-2,3-Dihydroxy-3-methylbutanoate. (R)-2,3-Dihydroxy-3-methylbutanoate + NADP+ <=> (S)-2-Acetolactate + NADPH + H+ (R04439, EC 1.1.1.86). Catalysed by ketol-acid reductoisomerase: ilvC.
4. (R)-2,3-Dihydroxy-3-methylbutanoate <=> 3-Methyl-2-oxobutanoic acid. (R)-2,3-Dihydroxy-3-methylbutanoate <=> 3-Methyl-2-oxobutanoic acid + H2O (R04441, EC 4.2.1.9). Catalysed by dihydroxy-acid dehydratase: HZ989_04370.
5. 3-Methyl-2-oxobutanoic acid <=> L-Valine. L-Valine + 2-Oxoglutarate <=> 3-Methyl-2-oxobutanoic acid + L-Glutamate (R01214, EC 2.6.1.42). Catalysed by branched-chain amino acid aminotransferase: HZ989_05735.
6. New starting compound: 2-Oxobutanoate <=> (S)-2-Aceto-2-hydroxybutanoate. Pyruvate + 2-Oxobutanoate <=> (S)-2-Aceto-2-hydroxybutanoate + CO2 (R08648, EC 2.2.1.6). Catalysed by acetolactate synthase I/II/III large subunit: HZ989_00475, HZ989_04380.
7. (S)-2-Aceto-2-hydroxybutanoate <=> (R)-3-Hydroxy-3-methyl-2-oxopentanoate (R05069, EC 1.1.1.86). Catalysed by ketol-acid reductoisomerase: ilvC.
8. (R)-3-Hydroxy-3-methyl-2-oxopentanoate => (R)-2,3-Dihydroxy-3-methylpentanoate. (R)-2,3-Dihydroxy-3-methylpentanoate + NADP+ <=> (R)-3-Hydroxy-3-methyl-2-oxopentanoate + NADPH + H+ (R05068, EC 1.1.1.86). Catalysed by ketol-acid reductoisomerase: ilvC.
9. (R)-2,3-Dihydroxy-3-methylpentanoate <=> (S)-3-Methyl-2-oxopentanoic acid. (R)-2,3-Dihydroxy-3-methylpentanoate <=> (S)-3-Methyl-2-oxopentanoic acid + H2O (R05070, EC 4.2.1.9). Catalysed by dihydroxy-acid dehydratase: HZ989_04370.
10. (S)-3-Methyl-2-oxopentanoic acid <=> L-Isoleucine. L-Isoleucine + 2-Oxoglutarate <=> (S)-3-Methyl-2-oxopentanoic acid + L-Glutamate (R02199, EC 2.6.1.42). Catalysed by branched-chain amino acid aminotransferase: HZ989_05735.

Pentose phosphate pathway (Pentose phosphate cycle) (module M00004, partly present):
1. beta-D-Glucose 6-phosphate <=> D-Glucono-1,5-lactone 6-phosphate. Reaction R02736 (zwf), as in step 1 of module M00008. Alternatively: beta-D-Glucose 6-phosphate + NAD+ <=> D-Glucono-1,5-lactone 6-phosphate + NADH + H+ (R10907, EC 1.1.1.363). Catalysed by glucose-6-phosphate 1-dehydrogenase: zwf.
2. D-Glucono-1,5-lactone 6-phosphate <=> 6-Phospho-D-gluconate. Reaction R02035 (pgl), as in step 2 of module M00008.
3. 6-Phospho-D-gluconate <=> D-Ribulose 5-phosphate. Reaction R01528 or R10221. No gene is listed for this step.
4. D-Ribulose 5-phosphate <=> D-Xylulose 5-phosphate. Reaction R01529 (HZ989_02650), as in step 4 of module M00007.
5. From the product of step 3: D-Ribulose 5-phosphate <=> D-Ribose 5-phosphate. Reaction R01056 (rpiA), as in step 5 of module M00007.
6. D-Ribose 5-phosphate + D-Xylulose 5-phosphate <=> Sedoheptulose 7-phosphate + D-Glyceraldehyde 3-phosphate. Reaction R01641 (tkt), as in step 3 of module M00007.
7. Sedoheptulose 7-phosphate + D-Glyceraldehyde 3-phosphate <=> D-Erythrose 4-phosphate + D-Fructose 6-phosphate. Reaction R08575 (fsa), as in step 2 of module M00007.
8. D-Erythrose 4-phosphate + D-Xylulose 5-phosphate <=> D-Fructose 6-phosphate + D-Glyceraldehyde 3-phosphate. Reaction R01067 (tkt), as in step 1 of module M00007.
9. D-Fructose 6-phosphate <=> alpha-D-Glucose 6-phosphate. alpha-D-Glucose 6-phosphate <=> D-Fructose 6-phosphate (R13199, EC 5.3.1.9). Catalysed by glucose-6-phosphate isomerase: pgi (HZ989_01420).
10. alpha-D-Glucose 6-phosphate <=> beta-D-Glucose 6-phosphate (R02739, EC 5.3.1.9). Catalysed by glucose-6-phosphate isomerase: pgi.

KDO2-lipid A biosynthesis, Raetz pathway, LpxL-LpxM type (module M00060, partly present):
1. UDP-N-acetyl-alpha-D-glucosamine <=> UDP-3-O-(3-hydroxytetradecanoyl)-N-acetylglucosamine. (3R)-3-Hydroxytetradecanoyl-[acyl-carrier protein] + UDP-N-acetyl-alpha-D-glucosamine <=> Acyl-carrier protein + UDP-3-O-(3-hydroxytetradecanoyl)-N-acetylglucosamine (R04567, EC 2.3.1.129). Catalysed by UDP-N-acetylglucosamine acyltransferase: lpxA (HZ989_11490).
2. UDP-3-O-(3-hydroxytetradecanoyl)-N-acetylglucosamine <=> UDP-3-O-(3-hydroxytetradecanoyl)-D-glucosamine. UDP-3-O-(3-hydroxytetradecanoyl)-N-acetylglucosamine + H2O <=> UDP-3-O-(3-hydroxytetradecanoyl)-D-glucosamine + Acetate (R04587, EC 3.5.1.108). Catalysed by UDP-3-O-[3-hydroxymyristoyl] N-acetylglucosamine deacetylase: HZ989_12805.
3. UDP-3-O-(3-hydroxytetradecanoyl)-D-glucosamine <=> UDP-2,3-bis(3-hydroxytetradecanoyl)glucosamine. UDP-3-O-(3-hydroxytetradecanoyl)-D-glucosamine + (3R)-3-Hydroxytetradecanoyl-[acyl-carrier protein] <=> UDP-2,3-bis(3-hydroxytetradecanoyl)glucosamine + Acyl-carrier protein (R04550, EC 2.3.1.191). Catalysed by UDP-3-O-[3-hydroxymyristoyl] glucosamine N-acyltransferase: lpxD (HZ989_11500).
4. UDP-2,3-bis(3-hydroxytetradecanoyl)glucosamine <=> Lipid X. UDP-2,3-bis(3-hydroxytetradecanoyl)glucosamine + H2O <=> UMP + Lipid X (R04549, EC 3.6.1.54). Catalysed by UDP-2,3-diacylglucosamine hydrolase: lpxI (HZ989_11485).
5. UDP-2,3-bis(3-hydroxytetradecanoyl)glucosamine + Lipid X <=> Lipid A disaccharide. UDP-2,3-bis(3-hydroxytetradecanoyl)glucosamine + Lipid X <=> UDP + Lipid A disaccharide (R04606, EC 2.4.1.182). Catalysed by lipid-A-disaccharide synthase: lpxB (HZ989_11480).
6. Lipid A disaccharide <=> 2,3,2'3'-Tetrakis(3-hydroxytetradecanoyl)-D-glucosaminyl-1,6-beta-D-glucosamine 1,4'-bisphosphate. ATP + Lipid A disaccharide <=> ADP + 2,3,2'3'-Tetrakis(3-hydroxytetradecanoyl)-D-glucosaminyl-1,6-beta-D-glucosamine 1,4'-bisphosphate (R04657, EC 2.7.1.130). Catalysed by tetraacyldisaccharide 4'-kinase: lpxK (HZ989_09390).
7. 2,3,2'3'-Tetrakis(3-hydroxytetradecanoyl)-D-glucosaminyl-1,6-beta-D-glucosamine 1,4'-bisphosphate <=> 3-Deoxy-D-manno-octulosonyl-lipid IV(A). 2,3,2'3'-Tetrakis(3-hydroxytetradecanoyl)-D-glucosaminyl-1,6-beta-D-glucosamine 1,4'-bisphosphate + CMP-3-deoxy-D-manno-octulosonate <=> 3-Deoxy-D-manno-octulosonyl-lipid IV(A) + CMP (R04658, EC 2.4.99.12). Catalysed by 3-deoxy-D-manno-octulosonic-acid transferase: HZ989_09395.
8. 3-Deoxy-D-manno-octulosonyl-lipid IV(A) <=> KDO2-lipid IVA. 3-Deoxy-D-manno-octulosonyl-lipid IV(A) + CMP-3-deoxy-D-manno-octulosonate <=> KDO2-lipid IVA + CMP (R05074, EC 2.4.99.13). Catalysed by 3-deoxy-D-manno-octulosonic-acid transferase: HZ989_09395.
9. KDO2-lipid IVA <=> Lauroyl-KDO2-lipid IV(A). Dodecanoyl-[acyl-carrier protein] + KDO2-lipid IVA <=> Lauroyl-KDO2-lipid IV(A) + Acyl-carrier protein (R05146, EC 2.3.1.241). Catalysed by Kdo2-lipid IVA lauroyltransferase/acyltransferase: HZ989_10650.
10. Lauroyl-KDO2-lipid IV(A) <=> KDO2-lipid A. Reaction R05075. No gene is listed for this step.

Heme biosynthesis, plants and bacteria, glutamate => heme (module M00121, partly present):
1. L-Glutamate <=> L-Glutamyl-tRNA(Glu). tRNA(Glu) + L-Glutamate + ATP <=> L-Glutamyl-tRNA(Glu) + Diphosphate + AMP (R05578, EC 6.1.1.17). Catalysed by glutamyl-tRNA synthetase: HZ989_09150, HZ989_10215.
2. L-Glutamyl-tRNA(Glu) <=> (S)-4-Amino-5-oxopentanoate. Reaction R04109. No gene is listed for this step.
3. (S)-4-Amino-5-oxopentanoate <=> 5-Aminolevulinate. Reaction R02272. No gene is listed for this step.
4. 5-Aminolevulinate <=> Porphobilinogen. 2 5-Aminolevulinate <=> Porphobilinogen + 2 H2O (R00036, EC 4.2.1.24). Catalysed by porphobilinogen synthase: hemB (HZ989_09525).
5. Porphobilinogen <=> Hydroxymethylbilane. 4 Porphobilinogen + H2O <=> Hydroxymethylbilane + 4 Ammonia (R00084, EC 2.5.1.61). Catalysed by hydroxymethylbilane synthase: hemC (HZ989_03785).
6. Hydroxymethylbilane <=> Uroporphyrinogen III. Hydroxymethylbilane <=> Uroporphyrinogen III + H2O (R03165, EC 4.2.1.75). Catalysed by uroporphyrinogen-III synthase: HZ989_03780.
7. Uroporphyrinogen III <=> Coproporphyrinogen III. Uroporphyrinogen III <=> Coproporphyrinogen III + 4 CO2 (R03197, EC 4.1.1.37). Catalysed by uroporphyrinogen decarboxylase: HZ989_02485.
8. Coproporphyrinogen III <=> Protoporphyrinogen IX. Coproporphyrinogen III + Oxygen <=> Protoporphyrinogen IX + 2 CO2 + 2 H2O (R03220, EC 1.3.3.3). Catalysed by coproporphyrinogen III oxidase: hemF (HZ989_06205). Alternatively: Coproporphyrinogen III + 2 S-Adenosyl-L-methionine <=> Protoporphyrinogen IX + 2 CO2 + 2 L-Methionine + 2 5'-Deoxyadenosine (R06895, EC 1.3.98.3). Catalysed by oxygen-independent coproporphyrinogen III oxidase: hemN (HZ989_05415).
9. Protoporphyrinogen IX <=> Protoporphyrin. Protoporphyrinogen IX + 3 Acceptor <=> Protoporphyrin + 3 Reduced acceptor (R12605, EC 1.3.99.-). Catalysed by protoporphyrinogen IX oxidase: HZ989_02475.
10. Protoporphyrin <=> Heme. Protoporphyrin + Fe2+ <=> Heme + 2 H+ (R00310, EC 4.98.1.1). Catalysed by protoporphyrin/coproporphyrin ferrochelatase: hemH (HZ989_02480).

Riboflavin biosynthesis, plants and bacteria, GTP => riboflavin/FMN/FAD (module M00125, partly present):
1. GTP <=> 2,5-Diamino-6-(5-phospho-D-ribosylamino)pyrimidin-4(3H)-one. GTP + 4 H2O <=> Formate + 2,5-Diamino-6-(5-phospho-D-ribosylamino)pyrimidin-4(3H)-one + 2 Orthophosphate (R00425, EC 3.5.4.25). Catalysed by 3,4-dihydroxy 2-butanone 4-phosphate synthase / GTP cyclohydrolase II: ribB (HZ989_09590).
2. 2,5-Diamino-6-(5-phospho-D-ribosylamino)pyrimidin-4(3H)-one <=> 5-Amino-6-(5'-phosphoribosylamino)uracil. 2,5-Diamino-6-(5-phospho-D-ribosylamino)pyrimidin-4(3H)-one + H2O <=> 5-Amino-6-(5'-phosphoribosylamino)uracil + Ammonia (R03459, EC 3.5.4.26). Catalysed by diaminohydroxyphosphoribosylaminopyrimidine deaminase / 5-amino-6-(5-phosphoribosylamino)uracil reductase: HZ989_03870, HZ989_09580.
3. 5-Amino-6-(5'-phosphoribosylamino)uracil <=> 5-Amino-6-(5'-phospho-D-ribitylamino)uracil. 5-Amino-6-(5'-phospho-D-ribitylamino)uracil + NADP+ <=> 5-Amino-6-(5'-phosphoribosylamino)uracil + NADPH + H+ (R03458, EC 1.1.1.193). Catalysed by diaminohydroxyphosphoribosylaminopyrimidine deaminase / 5-amino-6-(5-phosphoribosylamino)uracil reductase: HZ989_03870, HZ989_09580.
